bin9_IDBA_re-assembly_contigs.fa_assembly.RAST.mdl (vicru93/Community-scale-metabolic-modelling-in-AD): Nitrogen metabolism
Organism: an organism or community that the file does not name
3 reactions and 2 genes.
The model file names no subsystems; reactions are grouped by the subsystem or pathway that their identifiers have in BiGG, VMH, KEGG or MetaCyc, so a group may be only a fragment of its pathway.

reaction | equation | compartment | EC | gene rule | PMID
rxn01806_c0: nitrous-oxide:NAD+ oxidoreductase | NADH [cytosol] + H+ [cytosol] + 2 NO [extracellular space] -> H2O [cytosol] + NAD [cytosol] + Nitrous oxide [extracellular space] | several | 1.7.1.14 | bin9_IDBA_re-assembly_contigs.fa_assembly.RAST.CDS.977 and bin9_IDBA_re-assembly_contigs.fa_assembly.RAST.CDS.977_mRNA | -
rxn05064_c0: carbamate hydro-lyase | 2 H+ + Carbamate -> CO2 + NH3 | cytosol | 4.2.1.104, 3.5.1.110 | - | -
rxn13647_c0: nitrite Reductase (Ubiquinole-8, periplasm) | 2 H+ + Nitrite + 3 Ubiquinol-8 -> 2 H2O + NH3 + 3 Ubiquinone-8 | cytosol | - | - | -

Genes: bin9_IDBA_re-assembly_contigs.fa_assembly.RAST.CDS.977, bin9_IDBA_re-assembly_contigs.fa_assembly.RAST.CDS.977_mRNA